Amino sugar and nucleotide sugar metabolism in Rickettsia conorii str. Malish 7
Subsystem of 272944.4 (emmamglass/ProbioticsAndWomensHealth), a genome-scale metabolic model of Rickettsia conorii str. Malish 7. It holds 6 reactions and 5 genes.
The model file names no subsystems; reactions are grouped by the subsystem or pathway that their identifiers have in BiGG, VMH, KEGG or MetaCyc, so a group may be only a fragment of its pathway.
The model names genes by KEGG entries, such as rco:RC0680. These are probably homologs, not this organism's own genes.

1. Udp-N-Acetylglucosamine Diphosphorylase, EC 2.7.7.23
   N-Acetyl-D-glucosamine1-phosphate + UTP <-> PPi + UDP-N-acetylglucosamine  (cytosol)
   Genes: rco:RC0680

2. UDP-N-acetyl-D-glucosamine 2-epimerase, EC 5.1.3.14
   UDP-N-acetylglucosamine <-> UDP-N-acetyl-D-mannosamine  (cytosol)
   Genes: rco:RC0458

3. Phosphoenolpyruvate:Udp-N-Acetyl-D-Glucosamine 1-Carboxyvinyl-Transferase, EC 2.5.1.7
   UDP-N-acetylglucosamine + Phosphoenolpyruvate -> UDP-N-acetylglucosamine enolpyruvate + Phosphate  (cytosol)
   Genes: rco:RC0883

4. UDP-N-acetylmuramate:NADP+ oxidoreductase, EC 1.1.1.158, 1.3.1.98
   UDP-MurNAc + NADP <-> UDP-N-acetylglucosamine enolpyruvate + NADPH + H+  (cytosol)
   Genes: rco:RC0332

5. UDP-N-acetylmuramate:NADP+ oxidoreductase, EC 1.1.1.158, 1.3.1.98
   UDP-MurNAc + NAD <-> NADH + H+ + UDP-N-acetylglucosamine enolpyruvate  (cytosol)
   Genes: rco:RC0332

6. Glucosamine-Phosphate N-Acetyltransferase, EC 2.3.1.4
   D-Glucosamine phosphate + Acetyl-CoA -> N-Acetyl-D-glucosamine 6-phosphate + CoA + H+  (cytosol)
   Genes: nid:NPIRD3C_1736